# Fluorobenzoate degradation - Enterobacter cloacae subsp. cloacae ATCC 13047
KEGG pathway enc00364
Organism: Enterobacter cloacae subsp. cloacae ATCC 13047 (Prokaryotes > Bacteria > Enterobacteria > Enterobacter)
The steps and any description are KEGG's general ones. This genome's genes are matched to them by orthology.
Class: Metabolism > Xenobiotics biodegradation and metabolism

## Reactions
* 5-Fluoromuconolactone => 2-Maleylacetate. 5-Fluoromuconolactone + H2O <=> 2-Maleylacetate + Hydrofluoric acid (R08120, EC 3.1.1.45). Catalysed by carboxymethylenebutenolidase: ECL_04965.
* 4-Fluoromuconolactone => 2-Maleylacetate. 4-Fluoromuconolactone + H2O <=> 2-Maleylacetate + Hydrofluoric acid (R08121, EC 3.1.1.45). Catalysed by carboxymethylenebutenolidase: ECL_04965.
